One subsystem of 2702.179 (emmamglass/bacterialvaginosis_interactions), a genome-scale metabolic model of Gardnerella vaginalis: 16 reactions and 13 genes.
The model file names no subsystems; reactions are grouped by the subsystem or pathway that their identifiers have in BiGG, VMH, KEGG or MetaCyc, so a group may be only a fragment of its pathway.
The model names genes by KEGG entries, such as gva:HMPREF0424_0911. These are probably homologs, not this organism's own genes.

- Shikimate + NADP <=> 3-Dehydroshikimate + NADPH + H+ in the cytosol. Shikimate 5-Dehydrogenase (EC 1.1.1.25, 1.1.1.282), encoded by gva:HMPREF0424_0911.
- 5-Dehydroquinate <=> H2O + 3-Dehydroshikimate in the cytosol. 3-DEHYDROQUINATE-DEHYDRATASE-RXN (EC 4.2.1.10), encoded by gva:HMPREF0424_0381.
- ATP + Shikimate <=> ADP + H+ + 3-phosphoshikimate in the cytosol. ATP:shikimate 3-phosphotransferase (EC 2.7.1.71), encoded by gva:HMPREF0424_0380.
- 3-phosphoshikimate + Phosphoenolpyruvate => 5-O--1-Carboxyvinyl-3-phosphoshikimate + Phosphate in the cytosol. 3-Phosphoshikimate 1-Carboxyvinyltransferase (EC 2.5.1.19), encoded by gva:HMPREF0424_0622.
- 5-O--1-Carboxyvinyl-3-phosphoshikimate => Chorismate + Phosphate in the cytosol. Chorismate Synthase (EC 4.2.3.5), encoded by gva:HMPREF0424_0379.
- Chorismate => Prephenate in the cytosol. Chorismate Mutase (EC 5.4.99.5), encoded by gva:HMPREF0424_0113 or gva:HMPREF0424_0482.
- Prephenate + H+ => Phenylpyruvate + H2O + CO2 in the cytosol. Prephenate Dehydratase (EC 4.2.1.51, 4.2.1.91), encoded by vfi:VF_1270 or bbay:A4V04_08065 or gva:HMPREF0424_0482.
- NAD + Prephenate => NADH + CO2 + p-hydroxyphenylpyruvate in the cytosol. Prephenate Dehydrogenase (EC 1.3.1.12), encoded by gva:HMPREF0424_0483.
- Pretyrosine + H+ => L-Phenylalanine + H2O + CO2 in the cytosol. L-Arogenate hydro-lyase (decarboxylating) (EC 4.2.1.51, 4.2.1.91), encoded by vfi:VF_1270 or bbay:A4V04_08065 or gva:HMPREF0424_0482.
- Anthranilate + PRPP => N-5-phosphoribosyl-anthranilate + PPi + H+ in the cytosol. ANPRT (EC 2.4.2.18), encoded by daa:AKL17_1428.
- N-5-phosphoribosyl-anthranilate <=> 1-(2-carboxyphenylamino)-1-deoxyribulose 5-phosphate in the cytosol. N-(5-Phospho-beta-D-ribosyl)anthranilate ketol-isomerase (EC 5.3.1.24), no gene assigned.
- 1-(2-carboxyphenylamino)-1-deoxyribulose 5-phosphate + H+ => H2O + CO2 + Indoleglycerol phosphate in the cytosol. 1-(2-Carboxyphenylamino)-1-Deoxy-D-Ribulose-5-Phosphate Carboxy-Lyase(Cyclizing) (EC 4.1.1.48), no gene assigned.
- Indoleglycerol phosphate <=> indol + Glyceraldehyde3-phosphate in the cytosol. (1S,2R)-1-C-(Indol-3-Yl)Glycerol 3-Phosphate D-Glyceraldehyde-3-Phosphate-Lyase (EC 4.1.2.8, 4.2.1.20), encoded by gva:HMPREF0424_1349.
- L-Serine + indol => L-Tryptophan + H2O in the cytosol. L-Serine hydro-lyase (adding indoleglycerol-phosphate) (EC 4.2.1.122, 4.2.1.20), encoded by gva:HMPREF0424_1349.
- H2O + Phosphoenolpyruvate + D-Erythrose4-phosphate => Phosphate + DAHP in the cytosol. Dahpsyn-Rxn.N (EC 2.5.1.54, 4.1.2.15), encoded by gva:HMPREF0424_0218.
- DAHP => 5-Dehydroquinate + Phosphate in the cytosol. 3-Dehydroquinate-Synthase-Rxn.D (EC 4.2.3.4), encoded by gva:HMPREF0424_0380.

Subsystem: Phenylalanine, tyrosine and tryptophan biosynthesis